Cardiolipin Biosynthesis CL(18:1(11Z)/18:0/22:5(7Z,10Z,13Z,16Z,19Z)/22:5(4Z,7Z,10Z,13Z,16Z)) (SMP0078731, PW079747)

Organism: Bos taurus
Category: Metabolic
Propagated by homology from PW029410

Summary:
Cardiolipin (CL) is an important component of the inner mitochondrial membrane where it constitutes about 20% of the total lipid composition. It is essential for the optimal function of numerous enzymes that are involved in mitochondrial energy metabolism. (Wikipedia) Cardiolipin biosynthesis occurs mainly in the mitochondria, but there also exists an alternative synthesis route for CDP-diacylglycerol that takes place in the endoplasmic reticulum. This second route may supplement this pathway. All membrane-localized enzymes are coloured dark green in the image. First, dihydroxyacetone phosphate (or glycerone phosphate) from glycolysis is used by the cytosolic enzyme glycerol-3-phosphate dehydrogenase [NAD(+)] to synthesize sn-glycerol 3-phosphate. Second, the mitochondrial outer membrane enzyme glycerol-3-phosphate acyltransferase esterifies an acyl-group to the sn-1 position of sn-glycerol 3-phosphate to form 1-acyl-sn-glycerol 3-phosphate (lysophosphatidic acid or LPA). Third, the enzyme 1-acyl-sn-glycerol-3-phosphate acyltransferase converts LPA into phosphatidic acid (PA or 1,2-diacyl-sn-glycerol 3-phosphate) by esterifying an acyl-group to the sn-2 position of the glycerol backbone. PA is then transferred to the inner mitochondrial membrane to continue cardiolipin synthesis. Fourth, magnesium-dependent phosphatidate cytidylyltransferase catalyzes the conversion of PA into CDP-diacylglycerol. Fifth, CDP-diacylglycerol--glycerol-3-phosphate 3-phosphatidyltransferase synthesizes phosphatidylglycerophosphate (PGP). Sixth, phosphatidylglycerophosphatase and protein-tyrosine phosphatase dephosphorylates PGP to form phosphatidylglycerol (PG). Last, cardiolipin synthase catalyzes the synthesis of cardiolipin by transferring a phosphatidyl group from a second CDP-diacylglycerol to PG. It requires a divalent metal cation cofactor.

Steps:
1. NADH + Dihydroxyacetone phosphate + Hydrogen Ion => NAD + Glycerol 3-phosphate; enzyme: Glycerol-3-phosphate dehydrogenase [NAD(+)], cytoplasmic (GPD1)
2. Glycerol 3-phosphate + cis-Vaccenoyl-CoA => Coenzyme A + LPA(18:1(11Z)/0:0); enzyme: Dihydroxyacetone phosphate acyltransferase (GNPAT)
3. Stearoyl-CoA + LPA(18:1(11Z)/0:0) => Coenzyme A + PA(18:1(11Z)/18:0); enzyme: 1-acyl-sn-glycerol-3-phosphate acyltransferase delta (AGPAT4)
4. Transport: PA(18:1(11Z)/18:0) [Mitochondrial Outer Membrane] => PA(18:1(11Z)/18:0) [Mitochondrial Inner Membrane]
5. Cytidine triphosphate + PA(18:1(11Z)/18:0) => CDP-DG(18:1(11Z)/18:0) + Pyrophosphate; enzyme: Phosphatidate cytidylyltransferase 2 (CDS2); EC 2.7.7.41
6. CDP-DG(18:1(11Z)/18:0) + Glycerol 3-phosphate => Cytidine monophosphate + PGP(18:1(11Z)/18:0); enzyme: CDP-diacylglycerol--glycerol-3-phosphate 3-phosphatidyltransferase, mitochondrial (PGS1); EC 2.7.8.5
7. Water + PGP(18:1(11Z)/18:0) => Phosphate + PG(18:1(11Z)/18:0); enzyme: Protein tyrosine phosphatase, mitochondrial 1 (PTPMT1)
8. CDP-DG(22:5(7Z,10Z,13Z,16Z,19Z)/22:5(4Z,7Z,10Z,13Z,16Z)) + PG(18:1(11Z)/18:0) => Cytidine monophosphate + CL(18:1(11Z)/18:0/22:5(7Z,10Z,13Z,16Z,19Z)/22:5(4Z,7Z,10Z,13Z,16Z)); enzyme: CRLS1 protein (CRLS1)

Linked pathways:
Glycolysis via Dihydroxyacetone phosphate

Proteins:
Glycerol-3-phosphate dehydrogenase [NAD(+)], cytoplasmic (GPD1, Q5EA88); Phosphatidate cytidylyltransferase 2 (CDS2, A0JNC1); Dihydroxyacetone phosphate acyltransferase (GNPAT, A4IF87); CDP-diacylglycerol--glycerol-3-phosphate 3-phosphatidyltransferase, mitochondrial (PGS1, Q2KJ28); CRLS1 protein (CRLS1, A5PJS7); Protein tyrosine phosphatase, mitochondrial 1 (PTPMT1, Q2NKZ7); 1-acyl-sn-glycerol-3-phosphate acyltransferase delta (AGPAT4, Q5E9R2)

Metabolites:
CDP-DG(18:1(11Z)/18:0); CDP-DG(22:5(7Z,10Z,13Z,16Z,19Z)/22:5(4Z,7Z,10Z,13Z,16Z)); CL(18:1(11Z)/18:0/22:5(7Z,10Z,13Z,16Z,19Z)/22:5(4Z,7Z,10Z,13Z,16Z)); Coenzyme A; Cytidine monophosphate; Cytidine triphosphate; Dihydroxyacetone phosphate; Glycerol 3-phosphate; Hydrogen Ion; LPA(18:1(11Z)/0:0); NAD; NADH; PA(18:1(11Z)/18:0); PG(18:1(11Z)/18:0); PGP(18:1(11Z)/18:0); Phosphate; Pyrophosphate; Stearoyl-CoA; Water; cis-Vaccenoyl-CoA

References:
PMID 22409430